# De Novo Triacylglycerol Biosynthesis TG(21:0/i-13:0/10:0) (SMP0141777)

Organism: Mus musculus
Category: Metabolite Pathway / Metabolic

## Description
A triglyceride (TG, triacylglycerol, TAG, or triacylglyceride) is an ester derived from glycerol and three fatty acids. Triglycerides are the main constituents of body fat in humans and other animals, as well as vegetable fat. They are also present in the blood to enable the bidirectional transference of adipose fat and blood glucose from the liver, and are a major component of human skin oils. (Wikipedia) De novo biosynthesis of triglycerides is also known as the phosphatidic acid pathway, and it is mainly associated with the liver and adipose tissue. All membrane-localized enzymes are coloured dark green in the image. First, dihydroxyacetone phosphate (or glycerone phosphate) from glycolysis is used by the cytosolic enzyme glycerol-3-phosphate dehydrogenase [NAD(+)] to synthesize sn-glycerol 3-phosphate. Second, the mitochondrial outer membrane enzyme glycerol-3-phosphate acyltransferase esterifies an acyl-group to the sn-1 position of sn-glycerol 3-phosphate to form 1-acyl-sn-glycerol 3-phosphate (lysophosphatidic acid or LPA). The next three steps are localized to the endoplasmic reticulum membrane. The enzyme 1-acyl-sn-glycerol-3-phosphate acyltransferase converts LPA into phosphatidic acid (1,2-diacyl-sn-glycerol 3-phosphate) by esterifying an acyl-group to the sn-2 position of the glycerol backbone. Next, magnesium-dependent phosphatidate phosphatase catalyzes the conversion of phosphatidic acid into diacylglycerol. Last, the enzyme diacylglycerol O-acyltransferase synthesizes triacylglycerol from diacylglycerol and a fatty acyl-CoA.

## Proteins
Glycerol-3-phosphate dehydrogenase [NAD(+)], cytoplasmic (Gpd1, P13707); Glycerol-3-phosphate dehydrogenase [NAD(+)], cytoplasmic (Gpd1, Q5DTS5); Glycerol-3-phosphate acyltransferase; 1-acyl-sn-glycerol-3-phosphate acyltransferase

## Genes in the diagram
Gpam, Agpat1, Lpin1, Dgat1

## Metabolites
Coenzyme A; Decanoyl-CoA; DG(21:0/i-13:0/0:0); Dihydroxyacetone phosphate; Glycerol 3-phosphate; Heneicosanoyl-CoA; Hydrogen Ion; Isotridecanoyl-CoA; LysoPA(21:0/0:0); NAD; NADH; PA(21:0/i-13:0); Phosphate; TG(21:0/i-13:0/10:0); Water

## Reactions among these elements
1. Dihydroxyacetone phosphate + NADH => Glycerol 3-phosphate + NAD; enzyme: Glycerol-3-phosphate dehydrogenase [NAD(+)], cytoplasmic (Gpd1)
2. Heneicosanoyl-CoA + Glycerol 3-phosphate => Coenzyme A + LysoPA(21:0/0:0); enzyme: Glycerol-3-phosphate acyltransferase (Gpam)
3. LysoPA(21:0/0:0) + Isotridecanoyl-CoA => Coenzyme A + PA(21:0/i-13:0); enzyme: 1-Acyl-sn-glycerol-3-phosphate acyltransferase (Agpat2)
4. PA(21:0/i-13:0) + Water => DG(21:0/i-13:0/0:0) + Phosphate; enzyme: Phosphatidate phosphatase (Lpin1)
5. DG(21:0/i-13:0/0:0) + Decanoyl-CoA => TG(21:0/i-13:0/10:0) + Coenzyme A; enzyme: Diacylglycerol O-acyltransferase

## References
PMID 3027100, PMID 3755721, PMID 3015943, PMID 1721057, PMID 16682971, PMID 16141072, PMID 9299423, PMID 14656967, PMID 15367102, PMID 11792863, PMID 11138012, PMID 9789033